1357_or_mb1_mdr_rdr_dp_mb2_lib_bz_fix (JorgeAEP/JorgeEspejel_MasterThesis): Secondary transporters
Organism: an organism or community that the file does not name
3 reactions and 2 genes.
The model file names no subsystems; reactions are grouped by the subsystem or pathway that their identifiers have in BiGG, VMH, KEGG or MetaCyc, so a group may be only a fragment of its pathway.

1. Chorismate transport inout via proton symport (CHORt2)
   Chorismate [extracellular space] + H+ [extracellular space] -> Chorismate [cytosol] + H+ [cytosol]

2. 2-dehydro-3-deoxy-D-gluconate transport via proton symport, reversible (DDGLCNt2r)
   2-Dehydro-3-deoxy-D-gluconate [extracellular space] + H+ [extracellular space] -> 2-Dehydro-3-deoxy-D-gluconate [cytosol] + H+ [cytosol]

3. Major Facilitator(MFS) TCDB:2.A.1.14.6 (r2136)
   Sodium [extracellular space] + Phosphate [extracellular space] -> Sodium [cytosol] + Phosphate [cytosol]
   Genes: DGOLGJ_03243 or DGOLGJ_03581

Genes: DGOLGJ_03243, DGOLGJ_03581